Cofactor and Prosthetic Group Biosynthesis in Fulvimarina pelagi HTCC2506
Subsystem of EMBL GEMs Fulvimarina pelagi HTCC2506, a genome-scale metabolic model of Fulvimarina pelagi HTCC2506. It holds 127 reactions and 104 genes.
The model file names no subsystems; reactions are grouped by the subsystem or pathway that their identifiers have in BiGG, VMH, KEGG or MetaCyc, so a group may be only a fragment of its pathway.

1. 4-amino-4-deoxychorismate synthase, EC 2.6.1.85
   Chorismate + L-Glutamine => 4-amino-4-deoxychorismate + L-Glutamate  (cytosol)
   Genes: WP_007067116.1 and WP_007067117.1

2. 4-aminobenzoate synthase, EC 4.1.3.38
   4-amino-4-deoxychorismate => 4-Aminobenzoate + H+ + Pyruvate  (cytosol)
   Genes: WP_007066666.1 or WP_040489627.1

3. Dihydropteroate synthase, EC 2.5.1.15
   4-Aminobenzoate + 6-hydroxymethyl-dihydropterin pyrophosphate => Dihydropteroate + Diphosphate  (cytosol)
   Genes: WP_007066949.1

4. Dihydrofolate synthase, EC 6.3.2.17
   ATP + Dihydropteroate + L-Glutamate => ADP + 7,8-Dihydrofolate + H+ + Phosphate  (cytosol)
   Genes: WP_007066949.1 or WP_040488912.1

5. Dihydrofolate reductase, EC 1.5.1.3
   7,8-Dihydrofolate + H+ + NADPH <=> NADP+ + 5,6,7,8-Tetrahydrofolate  (cytosol)
   Genes: WP_007068828.1

6. Gamma-glutamylcysteine synthetase, EC 6.3.2.2
   ATP + L-Cysteine + L-Glutamate => ADP + Gamma-L-Glutamyl-L-cysteine + H+ + Phosphate  (cytosol)

7. Glutathione synthetase, EC 6.3.2.3
   ATP + Gamma-L-Glutamyl-L-cysteine + Glycine => ADP + Reduced glutathione + H+ + Phosphate  (cytosol)
   Genes: WP_007068648.1

8. Glutathione oxidoreductase, EC 1.8.1.7
   Oxidized glutathione + H+ + NADPH <=> 2 Reduced glutathione + NADP+  (cytosol)
   Genes: WP_007068550.1

9. Glutamyl-tRNA synthetase, EC 6.1.1.24
   ATP + L-Glutamate + TRNA (Glu) => AMP + L-Glutamyl-tRNA(Glu) + Diphosphate  (cytosol)
   Genes: WP_007065669.1 or WP_007068234.1

10. Glutamyl-tRNA reductase, EC 1.2.1.70
   L-Glutamyl-tRNA(Glu) + H+ + NADPH => L-Glutamate 1-semialdehyde + NADP+ + TRNA (Glu)  (cytosol)

11. Glutamate-1-semialdehyde aminotransferase, EC 5.4.3.8
   L-Glutamate 1-semialdehyde <=> 5-Amino-4-oxopentanoate  (cytosol)

12. Porphobilinogen synthase, EC 4.2.1.24
   2 5-Amino-4-oxopentanoate => H+ + 2 H2O + Porphobilinogen  (cytosol)
   Genes: WP_007066717.1

13. Hydroxymethylbilane synthase, EC 4.3.1.8
   H2O + 4 Porphobilinogen => Hydroxymethylbilane + 4 Ammonium  (cytosol)

14. Uroporphyrinogen-III synthase, EC 4.2.1.75
   Hydroxymethylbilane => H2O + Uroporphyrinogen III  (cytosol)

15. Uroporphyrinogen methyltransferase, EC 2.1.1.107
   2 S-Adenosyl-L-methionine + Uroporphyrinogen III => 2 S-Adenosyl-L-homocysteine + Dihydrosirohydrochlorin + H+  (cytosol)
   Genes: WP_007067618.1

16. Sirohydrochlorin dehydrogenase (NAD), EC 1.3.1.76
   Dihydrosirohydrochlorin + NAD+ => H+ + NADH + Sirohydrochlorin  (cytosol)
   Genes: WP_007067618.1

17. Sirohydrochlorin ferrochelatase, EC 4.99.1.4
   Fe2+ + Sirohydrochlorin => 3 H+ + Siroheme  (cytosol)
   Genes: WP_007067618.1

18. Uroporphyrinogen decarboxylase (uroporphyrinogen III), EC 4.1.1.37
   4 H+ + Uroporphyrinogen III => 4 CO2 + Coproporphyrinogen III  (cytosol)
   Genes: WP_007068190.1

19. Coproporphyrinogen oxidase (O2 required), EC 1.3.3.3
   Coproporphyrinogen III + 2 H+ + O2 => 2 CO2 + 2 H2O + Protoporphyrinogen IX  (cytosol)
   Genes: WP_007066639.1

20. Protoporphyrinogen oxidase (aerobic), EC 1.3.3.4
   1.5 O2 + Protoporphyrinogen IX => 3 H2O + Protoporphyrin  (cytosol)
   Genes: WP_007066206.1 or WP_007068189.1

21. Ferrochelatase, EC 4.99.1.1
   Fe2+ + Protoporphyrin => 2 H+ + Protoheme  (cytosol)
   Genes: WP_007068814.1

22. Heme O synthase, EC 2.5.1.-
   Farnesyl diphosphate + H2O + Protoheme => Heme O + Diphosphate  (cytosol)
   Genes: WP_007067769.1

23. Oxygen Independent coproporphyrinogen-III oxidase, EC 1.3.99.22
   2 S-Adenosyl-L-methionine + Coproporphyrinogen III => 2 CO2 + 2 5'-Deoxyadenosine + 2 L-Methionine + Protoporphyrinogen IX  (cytosol)
   Genes: WP_007066959.1

24. 5'-deoxyadenosine nuclosidase
   5'-Deoxyadenosine + H2O => 5'-deoxyribose + Adenine  (cytosol)
   Genes: WP_007067625.1

25. O-Phospho-4-hydroxy-L-threonine:2-oxoglutarate aminotransferase, EC 2.6.1.52
   L-Glutamate + 2-Oxo-3-hydroxy-4-phosphobutanoate <=> 2-Oxoglutarate + O-Phospho-4-hydroxy-L-threonine  (cytosol)

26. 4-Hydroxy-L-threonine synthase, EC 4.2.3.1
   H2O + O-Phospho-4-hydroxy-L-threonine => 4-Hydroxy-L-threonine + Phosphate  (cytosol)
   Genes: WP_007067746.1

27. 4-Hydroxy-L-threonine kinase, EC 2.7.1
   4-Hydroxy-L-threonine + ATP => ADP + H+ + O-Phospho-4-hydroxy-L-threonine  (cytosol)

28. Pyridoxine 5'-phosphate synthase
   1-deoxy-D-xylulose 5-phosphate + NAD+ + O-Phospho-4-hydroxy-L-threonine => CO2 + H+ + 2 H2O + NADH + Pyridoxine 5'-phosphate + Phosphate  (cytosol)
   Genes: WP_007066699.1 and WP_040488972.1

29. Pyridoxine 5'-phosphate oxidase, EC 1.4.3.5
   O2 + Pyridoxine 5'-phosphate => Hydrogen peroxide + Pyridoxal 5'-phosphate  (cytosol)
   Genes: WP_007065454.1 or WP_007067759.1

30. D-alanine transaminase
   D-Alanine + Pyridoxal 5'-phosphate => Pyridoxamine 5'-phosphate + Pyruvate  (cytosol)
   Genes: WP_007066713.1

31. Hypothetical enyme, EC 3.1.3.74
   H2O + Pyridoxamine 5'-phosphate => Phosphate + Pyridoxamine  (cytosol)

32. Pyridoxamine kinase, EC 2.7.1.35
   ATP + Pyridoxamine => ADP + H+ + Pyridoxamine 5'-phosphate  (cytosol)
   Genes: WP_007068184.1

33. Pyridoxamine 5'-phosphate oxidase, EC 1.4.3.5
   H2O + O2 + Pyridoxamine 5'-phosphate => Hydrogen peroxide + Ammonium + Pyridoxal 5'-phosphate  (cytosol)
   Genes: WP_007065454.1 or WP_007067759.1

34. Alanine transaminase
   L-Alanine + Pyridoxal 5'-phosphate => Pyridoxamine 5'-phosphate + Pyruvate  (cytosol)
   Genes: WP_007066713.1

35. S-adenosylmethione:2-demthylmenaquinole methyltransferase (menaquinone 8), EC 2.1.1.163
   2-Demethylmenaquinol 8 + S-Adenosyl-L-methionine => S-Adenosyl-L-homocysteine + H+ + Menaquinol 8  (cytosol)
   Genes: WP_007065752.1 or WP_007066904.1

36. 4-amino-2-methyl-5-phosphomethylpyrimidine synthetase
   5-amino-1-(5-phospho-D-ribosyl)imidazole + H2O => 4-Amino-2-methyl-5-phosphomethylpyrimidine + 2 Formate + 4 H+  (cytosol)
   Genes: WP_007066226.1

37. Phosphomethylpyrimidine kinase, EC 2.7.4.7
   4-Amino-2-methyl-5-phosphomethylpyrimidine + ATP => 2-Methyl-4-amino-5-hydroxymethylpyrimidine diphosphate + ADP  (cytosol)
   Genes: WP_007065477.1

38. Thiamine-phosphate diphosphorylase, EC 2.5.1.3
   2-Methyl-4-amino-5-hydroxymethylpyrimidine diphosphate + 4-Methyl-5-(2-phosphoethyl)-thiazole + H+ => Diphosphate + Thiamin monophosphate  (cytosol)
   Genes: WP_007066230.1 or WP_007067672.1

39. Thiamine-phosphate kinase, EC 2.7.4.16
   ATP + Thiamin monophosphate => ADP + Thiamine diphosphate  (cytosol)

40. 4-amino-2-methyl-5-phosphomethylpyrimidine synthetase
   5-amino-1-(5-phospho-D-ribosyl)imidazole + H2O + NAD+ => 4-Amino-2-methyl-5-phosphomethylpyrimidine + 2 Formate + 3 H+ + NADH  (cytosol)
   Genes: WP_007066226.1

41. Aspartate 1-decarboxylase, EC 4.1.1.15
   L-Aspartate + H+ => Beta-Alanine + CO2  (cytosol)
   Genes: WP_007068502.1

42. Pantothenate synthase, EC 6.3.2.1
   Beta-Alanine + ATP + (R)-Pantoate => AMP + H+ + (R)-Pantothenate + Diphosphate  (cytosol)
   Genes: WP_040488885.1

43. Pantothenate kinase, EC 2.7.1.33
   ATP + (R)-Pantothenate => D-4'-Phosphopantothenate + ADP + H+  (cytosol)
   Genes: WP_040488870.1

44. Phosphopantothenate-cysteine ligase, EC 6.3.2.5
   D-4'-Phosphopantothenate + CTP + L-Cysteine => N-((R)-4-Phosphopantothenoyl)-L-cysteine + CMP + H+ + Diphosphate  (cytosol)
   Genes: WP_007066901.1

45. Phosphopantothenoylcysteine decarboxylase, EC 4.1.1.36
   N-((R)-4-Phosphopantothenoyl)-L-cysteine + H+ => CO2 + Pantetheine 4'-phosphate  (cytosol)
   Genes: WP_007066901.1

46. Pantetheine-phosphate adenylyltransferase, EC 2.7.7.3
   ATP + H+ + Pantetheine 4'-phosphate => Dephospho-CoA + Diphosphate  (cytosol)
   Genes: WP_007065839.1

47. Dephospho-CoA kinase, EC 2.7.1.24
   ATP + Dephospho-CoA => ADP + CoA + H+  (cytosol)
   Genes: WP_040490145.1

48. L-aspartate oxidase
   L-Aspartate + Ubiquinone-8 => H+ + Iminoaspartate + Ubiquinol-8  (cytosol)
   Genes: WP_081448382.1

49. Quinolinate synthase, EC 2.5.1.72
   Dihydroxyacetone phosphate + Iminoaspartate => 2 H2O + Phosphate + Quinolinate  (cytosol)
   Genes: WP_007068759.1

50. Nicotinate-nucleotide diphosphorylase (carboxylating), EC 2.4.2.19
   2 H+ + 5-Phospho-alpha-D-ribose 1-diphosphate + Quinolinate => CO2 + Nicotinate D-ribonucleotide + Diphosphate  (cytosol)
   Genes: WP_007068761.1

51. L-aspartate oxidase, EC 1.5.99
   L-Aspartate + Fumarate => H+ + Iminoaspartate + Succinate  (cytosol)
   Genes: WP_081448382.1

52. L-aspartate oxidase, EC 1.4.3.16
   L-Aspartate + O2 => H+ + Hydrogen peroxide + Iminoaspartate  (cytosol)
   Genes: WP_081448382.1

53. Biotin synthase, EC 2.8.1.6
   Dethiobiotin + 2 Sulfur <=> Biotin + Hydrogen sulfide  (cytosol)

54. Cyclic pyranopterin monophosphate synthase, EC 4.1.99.18
   GTP + H2O => Cyclic pyranopterin monophosphate + Diphosphate  (cytosol)
   Genes: WP_007067365.1 and WP_040489290.1

55. Molybdopterin synthase
   Cyclic pyranopterin monophosphate + Cu2+ + 2 MoaD Protein with thiocarboxylate => 5 H+ + 2 MoaD Protein with carboxylate + Molybdopterin  (cytosol)

56. Molybdopterin synthase sulfurylase
   ATP + H+ + MoaD Protein with carboxylate => MoaD Protein with bound AMP + Diphosphate  (cytosol)

57. MoaD sulfuration (nadh, assumed)
   IscS with bound sulfur + MoaD Protein with bound AMP + NADH => AMP + IscS sulfur acceptor protein + MoaD Protein with thiocarboxylate + NAD+  (cytosol)

58. ISC Cysteine desulfuration
   L-Cysteine + IscS sulfur acceptor protein => L-Alanine + IscS with bound sulfur  (cytosol)
   Genes: WP_007066532.1

59. Molybdopterin adenylyltransferase, EC 2.7.7.75
   ATP + H+ + Molybdopterin => Adenylated molybdopterin + Diphosphate  (cytosol)
   Genes: WP_007067161.1

60. Bis-molybdenum cofactor synthase
   Molybdenum cofactor + Adenylated molybdopterin => AMP + Bis-molybdenum cofactor + Cu2+  (cytosol)
   Genes: WP_007067366.1 or WP_007068056.1 or WP_040489924.1

61. Bis-molybdopterin guanine dinucleotide synthase (single GDP)
   Bis-molybdenum cofactor + GTP + H+ => Bis-molybdopterin mono-guanine dinucleotide + Diphosphate  (cytosol)
   Genes: WP_007068711.1

62. Bis-molybdopterin guanine dinucleotide synthase
   Bis-molybdopterin mono-guanine dinucleotide + GTP + H+ => Bis-molybdopterin guanine dinucleotide + Diphosphate  (cytosol)
   Genes: WP_007068711.1

63. Molybdenum cofactor synthase
   2 H+ + Molybdate + Adenylated molybdopterin => AMP + Cu2+ + H2O + Molybdenum cofactor  (cytosol)
   Genes: WP_007067366.1 or WP_007068056.1 or WP_040489924.1

64. 3,4-Dihydroxy-2-butanone-4-phosphate synthase, EC 4.1.99.12
   D-Ribulose 5-phosphate => 3,4-dihydroxy-2-butanone 4-phosphate + Formate + H+  (cytosol)
   Genes: WP_007066395.1 or WP_007067125.1

65. Riboflavin synthase, EC 2.5.1.78
   4-(1-D-Ribitylamino)-5-aminouracil + 3,4-dihydroxy-2-butanone 4-phosphate => 6,7-Dimethyl-8-(1-D-ribityl)lumazine + 2 H2O + Phosphate  (cytosol)
   Genes: WP_007066709.1

66. Riboflavin synthase, EC 2.5.1.9
   2 6,7-Dimethyl-8-(1-D-ribityl)lumazine => 4-(1-D-Ribitylamino)-5-aminouracil + Riboflavin  (cytosol)
   Genes: WP_007066709.1 or WP_007066710.1

67. Riboflavin kinase, EC 2.7.1.26
   ATP + Riboflavin => ADP + FMN + H+  (cytosol)
   Genes: WP_007068141.1 or WP_040489291.1

68. FMN adenylyltransferase, EC 2.7.7.2
   ATP + FMN + H+ => FAD + Diphosphate  (cytosol)
   Genes: WP_007068141.1

69. FMN reductase, EC 1.5.1.42
   FMN + H+ + NADH => Reduced FMN + NAD+  (cytosol)
   Genes: WP_007066738.1 or WP_007068076.1

70. FMN reductase, EC 1.5.1.39
   FMN + H+ + NADPH => Reduced FMN + NADP+  (cytosol)
   Genes: WP_007068076.1

71. 1,4-dihydroxy-2-napthoyl-CoA synthase
   H+ + O-Succinylbenzoyl-CoA => 1,4-dihydroxy-2-napthoyl-CoA + H2O  (cytosol)

72. 1,4-dihydroxy-2-napthoyl-CoA thioesterase
   1,4-dihydroxy-2-napthoyl-CoA + H2O => CoA + 1,4-Dihydroxy-2-naphthoate + H+  (cytosol)
   Genes: WP_007067609.1

73. 1,4-dihydroxy-2-naphthoate octaprenyltransferase
   1,4-Dihydroxy-2-naphthoate + All-trans-Octaprenyl diphosphate => 2-Demethylmenaquinone 8 + CO2 + H+ + Diphosphate  (cytosol)

74. S-adenosylmethione:2-demethylmenaquinone methyltransferase
   2-Demethylmenaquinone 8 + S-Adenosyl-L-methionine => S-Adenosyl-L-homocysteine + H+ + Menaquinone 8  (cytosol)
   Genes: WP_007066904.1

75. L-aspartate oxidase
   L-Aspartate + Menaquinone 8 => H+ + Iminoaspartate + Menaquinol 8  (cytosol)
   Genes: WP_081448382.1

76. 1-Deoxy-D-xylulose kinase, EC 2.7.1
   ATP + 1-deoxy-D-xylulose => ADP + 1-deoxy-D-xylulose 5-phosphate + H+  (cytosol)
   Genes: WP_040489777.1

77. 1-deoxy-D-xylulose reductoisomerase, EC 1.1.1.267
   1-deoxy-D-xylulose 5-phosphate + H+ + NADPH => 2-C-methyl-D-erythritol 4-phosphate + NADP+  (cytosol)

78. 2-C-methyl-D-erythritol 4-phosphate cytidylyltransferase, EC 2.7.7.60
   2-C-methyl-D-erythritol 4-phosphate + CTP + H+ => 4-(cytidine 5'-diphospho)-2-C-methyl-D-erythritol + Diphosphate  (cytosol)

79. 4-(cytidine 5'-diphospho)-2-C-methyl-D-erythritol kinase, EC 2.7.1.148
   4-(cytidine 5'-diphospho)-2-C-methyl-D-erythritol + ATP => 2-phospho-4-(cytidine 5'-diphospho)-2-C-methyl-D-erythritol + ADP + H+  (cytosol)
   Genes: WP_081448304.1

80. 2-C-methyl-D-erythritol 2,4-cyclodiphosphate synthase, EC 4.6.1.12
   2-phospho-4-(cytidine 5'-diphospho)-2-C-methyl-D-erythritol => 2-C-methyl-D-erythritol 2,4-cyclodiphosphate + CMP  (cytosol)
   Genes: WP_007066433.1

81. 2C-methyl-D-erythritol 2,4 cyclodiphosphate dehydratase
   2-C-methyl-D-erythritol 2,4-cyclodiphosphate + NADH => 1-hydroxy-2-methyl-2-(E)-butenyl 4-diphosphate + H2O + NAD+  (cytosol)
   Genes: WP_007065320.1 or WP_040489350.1

82. 1-hydroxy-2-methyl-2-(E)-butenyl 4-diphosphate reductase (dmpp), EC 1.17.1.2
   H+ + 1-hydroxy-2-methyl-2-(E)-butenyl 4-diphosphate + NADH => Dimethylallyl diphosphate + H2O + NAD+  (cytosol)
   Genes: WP_007066263.1 or WP_007067754.1

83. Dimethylallyltranstransferase, EC 2.5.1.1
   Dimethylallyl diphosphate + Isopentenyl diphosphate => Geranyl diphosphate + Diphosphate  (cytosol)
   Genes: WP_007065931.1 or WP_007067180.1

84. Geranyltranstransferase, EC 2.5.1.10
   Geranyl diphosphate + Isopentenyl diphosphate => Farnesyl diphosphate + Diphosphate  (cytosol)
   Genes: WP_007065931.1 or WP_007067934.1

85. Octaprenyl pyrophosphate synthase, EC 2.5.1.90
   Farnesyl diphosphate + 5 Isopentenyl diphosphate => All-trans-Octaprenyl diphosphate + 5 Diphosphate  (cytosol)
   Genes: WP_081448408.1

86. Hydroxybenzoate octaprenyltransferase, EC 2.5.1.39
   4-Hydroxybenzoate + All-trans-Octaprenyl diphosphate => 3-Octaprenyl-4-hydroxybenzoate + Diphosphate  (cytosol)
   Genes: WP_007067932.1

87. Octaprenyl-hydroxybenzoate decarboxylase, EC 4.1.1.98
   3-Octaprenyl-4-hydroxybenzoate + H+ => 2-Octaprenylphenol + CO2  (cytosol)

88. 2-Octaprenylphenol hydroxylase
   2-Octaprenylphenol + 0.5 O2 => 2-Octaprenyl-6-hydroxyphenol  (cytosol)
   Genes: WP_007066903.1

89. Undecaprenyl diphosphate synthase, EC 2.5.1, 2.5.1.31, 2.5.1.
   Farnesyl diphosphate + 8 Isopentenyl diphosphate => 8 Diphosphate + Undecaprenyl diphosphate  (cytosol)
   Genes: WP_050765016.1

90. Isopentenyl-diphosphate D-isomerase, EC 5.3.3.2
   Isopentenyl diphosphate <=> Dimethylallyl diphosphate  (cytosol)
   Genes: WP_007067179.1

91. 1-hydroxy-2-methyl-2-(E)-butenyl 4-diphosphate reductase (ipdp), EC 1.17.1.2
   H+ + 1-hydroxy-2-methyl-2-(E)-butenyl 4-diphosphate + NADH => H2O + Isopentenyl diphosphate + NAD+  (cytosol)
   Genes: WP_007066263.1 or WP_007067754.1

92. Thiazole phosphate synthesis
   ATP + L-Cysteine + 1-deoxy-D-xylulose 5-phosphate + L-Tyrosine => 4-Methyl-5-(2-phosphoethyl)-thiazole + L-Alanine + AMP + CO2 + H+ + H2O + Diphosphate + 4-Hydroxy-benzyl alcohol  (cytosol)
   Genes: WP_007066229.1

93. Erythrose 4-phosphate dehydrogenase, EC 1.2.1.72
   D-Erythrose 4-phosphate + H2O + NAD+ <=> 4-Phospho-D-erythronate + 2 H+ + NADH  (cytosol)
   Genes: WP_007066977.1

94. Erythronate 4-phosphate (4per) dehydrogenase, EC 1.1.1.290
   4-Phospho-D-erythronate + NAD+ <=> H+ + NADH + 2-Oxo-3-hydroxy-4-phosphobutanoate  (cytosol)
   Genes: WP_007066824.1

95. FAD reductase, EC 1.5.1.45
   FAD + H+ + NADH => FADH2 + NAD+  (cytosol)
   Genes: WP_007066483.1

96. GDP diphosphokinase, EC 2.7.6.5
   ATP + GDP => AMP + H+ + Guanosine 3',5'-bis(diphosphate)  (cytosol)
   Genes: WP_007065288.1

97. Guanosine-3',5'-bis(diphosphate) 3'-diphosphatase, EC 3.1.7.2
   H2O + Guanosine 3',5'-bis(diphosphate) => GDP + Diphosphate  (cytosol)
   Genes: WP_007065288.1

98. GTP cyclohydrolase I, EC 3.5.4.16
   GTP + H2O => 2-Amino-4-hydroxy-6-(erythro-1,2,3-trihydroxypropyl)dihydropteridine triphosphate + Formate + H+  (cytosol)
   Genes: WP_007068398.1 or WP_040488761.1

99. Dihydroneopterin triphosphate pyrophosphatase, EC 3.6.1.67
   2-Amino-4-hydroxy-6-(erythro-1,2,3-trihydroxypropyl)dihydropteridine triphosphate + H2O => Dihydroneopterin monophosphate + H+ + Diphosphate  (cytosol)
   Genes: WP_007067612.1 or WP_007068849.1

100. Dihydroneopterin monophosphate dephosphorylase, EC 3.6.1.-
   Dihydroneopterin monophosphate + H2O => Dihydroneopterin + Phosphate  (cytosol)
   Genes: WP_007067612.1 or WP_007068849.1 or WP_081448400.1

101. Dihydroneopterin aldolase reversible, EC 4.1.2.25
   Dihydroneopterin <=> 6-hydroxymethyl dihydropterin + Glycolaldehyde  (cytosol)

102. 6-hydroxymethyl-dihydropterin pyrophosphokinase, EC 2.7.6.3
   6-hydroxymethyl dihydropterin + ATP => 6-hydroxymethyl-dihydropterin pyrophosphate + AMP + H+  (cytosol)
   Genes: WP_007066948.1

103. GTP cyclohydrolase II (25drapp), EC 3.5.4.25
   GTP + 3 H2O => 2,5-Diamino-6-(ribosylamino)-4-(3H)-pyrimidinone 5'-phosphate + Formate + 2 H+ + Diphosphate  (cytosol)
   Genes: WP_007067125.1

104. Diaminohydroxyphosphoribosylaminopryrimidine deaminase (25drapp), EC 3.5.4.26
   2,5-Diamino-6-(ribosylamino)-4-(3H)-pyrimidinone 5'-phosphate + H+ + H2O => 5-Amino-6-(5'-phosphoribosylamino)uracil + Ammonium  (cytosol)
   Genes: WP_007066711.1

105. 5-amino-6-(5-phosphoribosylamino)uracil reductase, EC 1.1.1.193
   5-Amino-6-(5'-phosphoribosylamino)uracil + H+ + NADPH => 5-Amino-6-(5'-phosphoribitylamino)uracil + NADP+  (cytosol)
   Genes: WP_007066711.1

106. Pyrimidine phosphatase, EC 3.1.3.-
   5-Amino-6-(5'-phosphoribitylamino)uracil + H2O => 4-(1-D-Ribitylamino)-5-aminouracil + Phosphate  (cytosol)

107. GTP diphosphokinase, EC 2.7.6.5
   ATP + GTP => AMP + Guanosine 3'-diphosphate 5'-triphosphate + H+  (cytosol)
   Genes: WP_007065288.1

108. Guanosine 3'-diphosphate 5'-triphosphate 3'-diphosphatase, EC 3.1.7.2
   Guanosine 3'-diphosphate 5'-triphosphate + H2O => GTP + Diphosphate  (cytosol)

109. Hydroxymethylpyrimidine kinase (ATP), EC 2.7.1.49
   4-Amino-5-hydroxymethyl-2-methylpyrimidine + ATP => 4-Amino-2-methyl-5-phosphomethylpyrimidine + ADP + H+  (cytosol)
   Genes: WP_007065477.1 or WP_007068184.1

110. Lipoyl(octanoyl) transferase
   H+ + Octanoyl-ACP (n-C8:0ACP) => Acyl carrier protein + Octanoate (protein bound)  (cytosol)
   Genes: WP_007066779.1

111. Lipoate synthase
   [4Fe-4S] iron-sulfur cluster + 2 S-Adenosyl-L-methionine + H+ + NAD+ + Octanoate (protein bound) => [2Fe-2S] iron-sulfur cluster + 2 5'-Deoxyadenosine + 2 Fe2+ + Lipoate (protein bound) + 2 L-Methionine + NADH  (cytosol)
   Genes: WP_007066430.1

112. Biotin synthase
   [2Fe-2S] iron-sulfur cluster + S-Adenosyl-L-methionine + Dethiobiotin => [2Fe-1S] desulfurated iron-sulfur cluster + Biotin + 5'-Deoxyadenosine + H+ + L-Methionine  (cytosol)

113. SUF [2Fe-2S] regeneration
   [2Fe-1S] desulfurated iron-sulfur cluster + ATP + H2O + SufBCD scaffold complex + SufSE with bound sulfur => ADP + 5 H+ + Phosphate + SufBCD with bound [2Fe-2S] cluster + SufSE sulfur acceptor complex  (cytosol)
   Genes: WP_007066526.1 and WP_007066527.1 and WP_007066528.1 and WP_007066531.1 and WP_050764973.1

114. SUF [2Fe-2S] Synthesis II
   ATP + FADH2 + 2 Fe2+ + H2O + SufBCD with bound [2Fe-2S] cluster + 2 SufSE with bound sulfur => ADP + FAD + 7 H+ + Phosphate + SufBCD with two bound [2Fe-2S] clusters + 2 SufSE sulfur acceptor complex  (cytosol)

115. SUF [4Fe-4S] Reduction
   FADH2 + 2 H+ + SufBCD with two bound [2Fe-2S] clusters => FAD + SufBCD with bound [4Fe-4S] cluster  (cytosol)
   Genes: WP_007066527.1 and WP_007066528.1 and WP_007066531.1

116. SUF [4Fe-4S] Transfer
   4 H+ + SufBCD with bound [4Fe-4S] cluster => [4Fe-4S] iron-sulfur cluster + SufBCD scaffold complex  (cytosol)
   Genes: WP_007066128.1 and WP_007066527.1 and WP_007066528.1 and WP_007066531.1

117. SUF Cysteine desulfuration
   L-Cysteine + SufSE sulfur acceptor complex => L-Alanine + SufSE with bound sulfur  (cytosol)
   Genes: WP_007066526.1 and WP_050764973.1

118. SUF [2Fe-2S] Transfer
   4 H+ + SufBCD with bound [2Fe-2S] cluster => [2Fe-2S] iron-sulfur cluster + SufBCD scaffold complex  (cytosol)
   Genes: WP_007066128.1 and WP_007066527.1 and WP_007066528.1 and WP_007066531.1

119. 3-methyl-2-oxobutanoate hydroxymethyltransferase, EC 2.1.2.11
   3-Methyl-2-oxobutanoate + H2O + 5,10-Methylenetetrahydrofolate => 2-Dehydropantoate + 5,6,7,8-Tetrahydrofolate  (cytosol)
   Genes: WP_007066035.1

120. 2-dehydropantoate 2-reductase, EC 1.1.1.169
   2-Dehydropantoate + H+ + NADPH => NADP+ + (R)-Pantoate  (cytosol)
   Genes: WP_007066494.1 or WP_007066506.1

121. NAD diphosphatase, EC 3.6.1.9
   H2O + NAD+ => AMP + 2 H+ + NMN  (cytosol)
   Genes: WP_007066283.1 or WP_007067135.1

122. Nicotinamide-nucleotide adenylyltransferase, EC 2.7.7.18
   ATP + H+ + NMN => NAD+ + Diphosphate  (cytosol)
   Genes: WP_007068770.1

123. NAD kinase, EC 2.7.1.23
   ATP + NAD+ => ADP + H+ + NADP+  (cytosol)
   Genes: WP_007067677.1

124. Nicotinamidase, EC 3.5.1.19
   H2O + Nicotinamide => Nicotinate + Ammonium  (cytosol)
   Genes: WP_007066167.1

125. Nicotinic acid mononucleotide pyrophosphorylase, EC 6.3.4.21
   ATP + H2O + Nicotinate + 5-Phospho-alpha-D-ribose 1-diphosphate => ADP + Nicotinate D-ribonucleotide + Phosphate + Diphosphate  (cytosol)
   Genes: WP_007067234.1

126. Pyridoxal kinase, EC 2.7.1.35
   ATP + Pyridoxal => ADP + H+ + Pyridoxal 5'-phosphate  (cytosol)
   Genes: WP_007068184.1

127. Pyridoxine kinase, EC 2.7.1.35
   ATP + Pyridoxine => ADP + H+ + Pyridoxine 5'-phosphate  (cytosol)
   Genes: WP_007068184.1